Thiamine metabolism in Latilactobacillus graminis DSM 20719
Subsystem of Lactobacillus graminis DSM 20719 (Tjmoutinho/Lactobacillus), a genome-scale metabolic model of Latilactobacillus graminis DSM 20719. It holds 5 reactions and 4 genes.
The model file names no subsystems; reactions are grouped by the subsystem or pathway that their identifiers have in BiGG, VMH, KEGG or MetaCyc, so a group may be only a fragment of its pathway.

1. ATP:thiamine diphosphotransferase (rxn00440_c), EC 2.7.6.2
   ATP + Thiamin <-> AMP + TPP + H+  (cytosol)
   Genes: 1423752_._3_._peg_._1278

2. ATP:thiamin-phosphate phosphotransferase (rxn00438_c), EC 2.7.4.16
   ATP + H+ + Thiamine phosphate <-> ADP + TPP  (cytosol)
   Genes: 1423752_._3_._peg_._889

3. Thiamin hydrolase (rxn01537_c), EC 3.5.99.2
   H2O + Thiamin -> H+ + Toxopyrimidine + 4-Methyl-5--2-hydroxyethyl-thiazole  (cytosol)
   Genes: 1423752_._3_._peg_._599

4. ATP:4-amino-5-hydroxymethyl-2-methylpyrimidine 5-phosphotransferase (rxn02484_c), EC 2.7.1.49
   ATP + Toxopyrimidine <-> ADP + H+ + 4-Amino-5-phosphomethyl-2-methylpyrimidine  (cytosol)
   Genes: 1423752_._3_._peg_._1158

5. ATP:4-amino-2-methyl-5-phosphomethylpyrimidine phosphotransferase (rxn03108_c), EC 2.7.4.7
   ATP + H+ + 4-Amino-5-phosphomethyl-2-methylpyrimidine <-> ADP + 4-Amino-2-methyl-5-diphosphomethylpyrimidine  (cytosol)
   Genes: 1423752_._3_._peg_._1158

Genes: 1423752_._3_._peg_._1158, 1423752_._3_._peg_._1278, 1423752_._3_._peg_._599, 1423752_._3_._peg_._889